Nicotinate and nicotinamide metabolism in Synechococcus sp. (strain CC9902)
Subsystem of Path2Models BMID000000141187, a genome-scale metabolic model of Synechococcus sp. (strain CC9902). It holds 20 reactions and 21 genes.
The model assigns no subsystems; reactions are grouped by the KEGG pathway of their KEGG reaction, so a group may be only a fragment of its pathway. Arrows are two-way because the pipeline did not curate directions.

1. L-aspartate:oxygen oxidoreductase (MNXR55085_i), EC 1.4.3.16
   H(+) + hydrogen peroxide + Iminoaspartate ⇌ dioxygen + L-aspartate(1-)  (intracellular)
   Genes: Syncc9902_0355 or MetaCyc_GJCI_360_MONOMER

2. L-aspartate:NADP+ oxidoreductase (deaminating) (MNXR60407_i), EC 1.4.1.21
   H(+) + H(+) + Iminoaspartate + NADPH ⇌ L-aspartate(1-) + NADP(+)  (intracellular)
   Genes: Syncc9902_0355

3. L-aspartate:NAD+ oxidoreductase (deaminating) (MNXR55081_i), EC 1.4.1.21
   H(+) + H(+) + NADH(2-) + Iminoaspartate ⇌ L-aspartate(1-) + NAD(+)  (intracellular)
   Genes: Syncc9902_0355

4. Deamido-NAD+:L-glutamine amido-ligase (AMP-forming) (MNXR33034_i), EC 6.3.1.5, 6.3.5.1
   H2O + ATP + deamido-NAD(2-) + L-glutamine zwitterion ⇌ H(+) + diphosphate(3-) + AMP + NAD(+) + L-glutamate  (intracellular)
   Genes: Syncc9902_0495 or MetaCyc_GJCI_502_MONOMER

5. ATP:nicotinamide-nucleotide adenylyltransferase (MNXR3827_i), EC 2.7.7.1, 2.7.7.18
   H(+) + ATP + beta-nicotinamide D-ribonucleotide ⇌ diphosphate(3-) + NAD(+)  (intracellular)
   Genes: Syncc9902_0496

6. ATP:NAD+ 2'-phosphotransferase (MNXR3759_i), EC 2.7.1.23
   H(+) + NADP(+) + ADP ⇌ ATP + NAD(+)  (intracellular)
   Genes: Syncc9902_0284 or Syncc9902_1495 or Syncc9902_0684 or Syncc9902_0685 or Syncc9902_0686 or MetaCyc_GJCI_286_MONOMER or MetaCyc_GJCI_1507_MONOMER

7. NADPH:NAD+ oxidoreductase (MNXR3771_i), EC 1.6.1.1, 1.6.1.2
   NADPH + NAD(+) ⇌ NADH(2-) + NADP(+)  (intracellular)
   Genes: Syncc9902_0684 or Syncc9902_0685 or Syncc9902_0686 or Syncc9902_0284 or Syncc9902_1495 or MetaCyc_GJCI_696_MONOMER

8. NADP+ 2'-phosphohydrolase (MNXR3767_i), EC 3.1.3.-
   H2O + NADP(+) ⇌ NAD(+) + phosphate  (intracellular)

9. deamido-NAD+:ammonia ligase (AMP-forming) (MNXR3769_i), EC 6.3.1.5, 6.3.5.1
   H(+) + diphosphate(3-) + AMP + NAD(+) ⇌ NH4(+) + ATP + deamido-NAD(2-)  (intracellular)
   Genes: Syncc9902_0495 or MetaCyc_GJCI_502_MONOMER

10. ATP:nicotinamide-nucleotide adenylyltransferase (MNXR3836_i), EC 2.7.7.1, 2.7.7.18
   H(+) + nicotinate beta-D-ribonucleotide + ATP ⇌ diphosphate(3-) + deamido-NAD(2-)  (intracellular)
   Genes: Syncc9902_0496 or MetaCyc_GJCI_503_MONOMER

11. Nicotinate-nucleotide:pyrophosphate phosphoribosyltransferase (carboxylating) (MNXR55770_i), EC 2.4.2.19
   2 H(+) + 5-phosphoribosyl diphosphate + quinolinate(2-) ⇌ diphosphate(3-) + CO(2) + nicotinate beta-D-ribonucleotide  (intracellular)
   Genes: Syncc9902_2135 or MetaCyc_GJCI_2170_MONOMER

12. Nicotinate D-ribonucleotide phosphohydrolase (MNXR3870_i), EC 3.1.3.5
   nicotinate beta-D-ribonucleotide + H2O ⇌ beta-D-ribosylnicotinate + phosphate  (intracellular)
   Genes: Syncc9902_1499

13. Nicotinate D-ribonucleotide:diphosphate phosphoribosyltransferase (MNXR55749_i), EC 2.4.2.11
   H(+) + nicotinate + 5-phosphoribosyl diphosphate ⇌ diphosphate(3-) + nicotinate beta-D-ribonucleotide  (intracellular)

14. Nicotinamide-D-ribonucleotide amidohydrolase (MNXR3828_i), EC 3.5.1.42
   H2O + beta-nicotinamide D-ribonucleotide ⇌ NH4(+) + nicotinate beta-D-ribonucleotide  (intracellular)
   Genes: MetaCyc_GJCI_2124_MONOMER

15. Nicotinamide amidohydrolase (MNXR3835_i), EC 3.5.1.19
   H2O + nicotinamide ⇌ NH4(+) + nicotinate  (intracellular)
   Genes: MetaCyc_GJCI_57_MONOMER

16. NAD nucleosidase, mitochondrial (MNXR3760_i), EC 3.2.2.5, 3.2.2.6, 3.5.1.-
   H2O + NAD(+) ⇌ H(+) + nicotinamide + ADP-D-ribose  (intracellular)

17. Nicotinamide D-ribonucleotide phosphoribohydrolase (MNXR55768_i), EC 3.2.2.14
   H2O + beta-nicotinamide D-ribonucleotide ⇌ H(+) + nicotinamide + D-ribose 5-phosphate  (intracellular)

18. NAD+ phosphohydrolase (MNXR3745_i), EC 3.6.1.22, 3.6.1.9, 6.5.1.2
   H2O + NAD(+) ⇌ 2 H(+) + AMP + beta-nicotinamide D-ribonucleotide  (intracellular)

19. Nicotinamide ribonucleotide phosphohydrolase (MNXR15016_i), EC 3.1.3.5
   H2O + beta-nicotinamide D-ribonucleotide ⇌ beta-nicotinamide D-riboside + phosphate  (intracellular)
   Genes: Syncc9902_1499

20. glycerone phosphate:iminosuccinate alkyltransferase (cyclizing) (MNXR55871_i), EC 2.5.1.72
   Iminoaspartate + glycerone phosphate ⇌ 2 H2O + quinolinate(2-) + phosphate  (intracellular)
   Genes: Syncc9902_1044 or MetaCyc_GJCI_1054_MONOMER

Genes: Syncc9902_0355, MetaCyc_GJCI_360_MONOMER, Syncc9902_1044, MetaCyc_GJCI_1054_MONOMER, Syncc9902_2135, MetaCyc_GJCI_2170_MONOMER, Syncc9902_1499, Syncc9902_0496, MetaCyc_GJCI_503_MONOMER, Syncc9902_0495, MetaCyc_GJCI_502_MONOMER, Syncc9902_0284, Syncc9902_1495, Syncc9902_0684, Syncc9902_0685, Syncc9902_0686, MetaCyc_GJCI_286_MONOMER, MetaCyc_GJCI_1507_MONOMER, MetaCyc_GJCI_696_MONOMER, MetaCyc_GJCI_57_MONOMER, MetaCyc_GJCI_2124_MONOMER